A KEGG organism pathway
Organism: Selenomonas oralis ATCC 33150 (Prokaryotes > Bacteria > other Bacillota > Selenomonadales)
The steps and any description are KEGG's general ones. This genome's genes are matched to them by orthology.
Only part of this genome's gene assignments is listed here.

[Reactions]
* 3-(Imidazol-4-yl)-2-oxopropyl phosphate <=> L-Histidinol phosphate. L-Histidinol phosphate + 2-Oxoglutarate <=> 3-(Imidazol-4-yl)-2-oxopropyl phosphate + L-Glutamate (R03243, EC 2.6.1.9). Catalysed by histidinol-phosphate aminotransferase: hisC (ACRTGH_06205).
* L-Glutamate <=> L-Glutamyl-tRNA(Glu). tRNA(Glu) + L-Glutamate + ATP <=> L-Glutamyl-tRNA(Glu) + Diphosphate + AMP (R05578, EC 6.1.1.17). Catalysed by glutamyl-tRNA synthetase: gltX (ACRTGH_03925).
* L-Glutamyl-tRNA(Glu) <=> (S)-4-Amino-5-oxopentanoate. L-Glutamyl-tRNA(Glu) + NADPH + H+ <=> (S)-4-Amino-5-oxopentanoate + tRNA(Glu) + NADP+ (R04109, EC 1.2.1.70). Catalysed by glutamyl-tRNA reductase: hemA (ACRTGH_06510).
* L-Methionine <=> S-Adenosyl-L-methionine. Orthophosphate + Diphosphate + S-Adenosyl-L-methionine <=> ATP + L-Methionine + H2O (R00177, EC 2.5.1.6). Catalysed by S-adenosylmethionine synthetase: metK (ACRTGH_11495).
* (2S,4S)-4-Hydroxy-2,3,4,5-tetrahydrodipicolinate <=> 2,3,4,5-Tetrahydrodipicolinate. 2,3,4,5-Tetrahydrodipicolinate + NAD+ + H2O <=> (2S,4S)-4-Hydroxy-2,3,4,5-tetrahydrodipicolinate + NADH + H+ (R04198, EC 1.17.1.8). Catalysed by 4-hydroxy-tetrahydrodipicolinate reductase: dapB (ACRTGH_09985).
* (2S,4S)-4-Hydroxy-2,3,4,5-tetrahydrodipicolinate <=> 2,3,4,5-Tetrahydrodipicolinate. 2,3,4,5-Tetrahydrodipicolinate + NADP+ + H2O <=> (2S,4S)-4-Hydroxy-2,3,4,5-tetrahydrodipicolinate + NADPH + H+ (R04199, EC 1.17.1.8). Catalysed by 4-hydroxy-tetrahydrodipicolinate reductase: dapB.
* LL-2,6-Diaminoheptanedioate <=> meso-2,6-Diaminoheptanedioate (R02735, EC 5.1.1.7). Catalysed by diaminopimelate epimerase: dapF (ACRTGH_05865).
* 2-Dehydro-3-deoxy-D-arabino-heptonate 7-phosphate <=> 3-Dehydroquinate. 2-Dehydro-3-deoxy-D-arabino-heptonate 7-phosphate <=> 3-Dehydroquinate + Orthophosphate (R03083, EC 4.2.3.4). Catalysed by 3-dehydroquinate synthase: aroB (ACRTGH_00610).
* Phenylpyruvate <=> L-Phenylalanine. L-Phenylalanine + 2-Oxoglutarate <=> Phenylpyruvate + L-Glutamate (R00694, EC 2.6.1.9). Catalysed by histidinol-phosphate aminotransferase: hisC.
* Pyruvate <=> Phosphoenolpyruvate. ATP + Pyruvate <=> ADP + Phosphoenolpyruvate (R00200, EC 2.7.1.40). Catalysed by pyruvate kinase: pyk (ACRTGH_03405).
* L-Tyrosine <=> 3-(4-Hydroxyphenyl)pyruvate. L-Tyrosine + 2-Oxoglutarate <=> 3-(4-Hydroxyphenyl)pyruvate + L-Glutamate (R00734, EC 2.6.1.9). Catalysed by histidinol-phosphate aminotransferase: hisC.
* L-Serine <=> Pyruvate. L-Serine <=> Pyruvate + Ammonia (R00220, EC 4.3.1.19). Catalysed by threonine dehydratase: ilvA (ACRTGH_04180).
* N-Acetyl-L-glutamate 5-semialdehyde <=> N-Acetyl-L-glutamate 5-phosphate. N-Acetyl-L-glutamate 5-semialdehyde + Orthophosphate + NADP+ <=> N-Acetyl-L-glutamate 5-phosphate + NADPH + H+ (R03443, EC 1.2.1.38). Catalysed by N-acetyl-gamma-glutamyl-phosphate reductase: argC (ACRTGH_09425).
* D-Fructose 6-phosphate <=> D-Fructose 1,6-bisphosphate. ATP + D-Fructose 6-phosphate <=> ADP + D-Fructose 1,6-bisphosphate (R00756, EC 2.7.1.11). Catalysed by ATP-dependent phosphofructokinase / diphosphate-dependent phosphofructokinase: pfp (ACRTGH_10130).
* D-Fructose 6-phosphate <=> D-Fructose 1,6-bisphosphate. Diphosphate + D-Fructose 6-phosphate <=> Orthophosphate + D-Fructose 1,6-bisphosphate (R00764, EC 2.7.1.90). Catalysed by ATP-dependent phosphofructokinase / diphosphate-dependent phosphofructokinase: pfp.
* (S)-Malate <=> Fumarate. (S)-Malate <=> Fumarate + H2O (R01082, EC 4.2.1.2). Catalysed by fumarate hydratase, class II: fumC (ACRTGH_07475).
* Succinate <=> Succinyl-CoA. ATP + Succinate + CoA <=> ADP + Orthophosphate + Succinyl-CoA (R00405, EC 6.2.1.5). Catalysed by succinyl-CoA synthetase alpha subunit: sucD (ACRTGH_07580).
* L-Threonine <=> 2-Oxobutanoate. L-Threonine <=> 2-Oxobutanoate + Ammonia (R00996, EC 4.3.1.19). Catalysed by threonine dehydratase: ilvA.
* Xanthosine 5'-phosphate <=> Xanthine. Xanthosine 5'-phosphate + Diphosphate <=> Xanthine + 5-Phospho-alpha-D-ribose 1-diphosphate (R02142, EC 2.4.2.8). Catalysed by hypoxanthine phosphoribosyltransferase: hpt (ACRTGH_01330).
* 2-(Formamido)-N1-(5'-phosphoribosyl)acetamidine <=> Aminoimidazole ribotide. ATP + 2-(Formamido)-N1-(5'-phosphoribosyl)acetamidine <=> ADP + Orthophosphate + Aminoimidazole ribotide (R04208, EC 6.3.3.1). Catalysed by phosphoribosylformylglycinamidine cyclo-ligase: purM (ACRTGH_09380).

This pathway is Biosynthesis of secondary metabolites - Selenomonas oralis ATCC 33150.
KEGG pathway sora01110
Class: Pathway map
